# Citrate cycle (TCA cycle) - Aliarcobacter butzleri ED-1
KEGG pathway abt00020
Organism: Aliarcobacter butzleri ED-1 (Prokaryotes > Bacteria > Campylobacterota > Aliarcobacter)
Derived from the reference map by orthology, which does not show that the pathway is active here.
Class: Metabolism > Carbohydrate metabolism

The citrate cycle (TCA cycle, Krebs cycle) is an important aerobic pathway for the final steps of the oxidation of carbohydrates and fatty acids. The cycle starts with acetyl-CoA, the activated form of acetate, derived from glycolysis and pyruvate oxidation for carbohydrates and from beta oxidation of fatty acids. The two-carbon acetyl group in acetyl-CoA is transferred to the four-carbon compound of oxaloacetate to form the six-carbon compound of citrate. In a series of reactions two carbons in citrate are oxidized to CO2 and the reaction pathway supplies NADH for use in the oxidative phosphorylation and other metabolic processes. The pathway also supplies important precursor metabolites including 2-oxoglutarate. At the end of the cycle the remaining four-carbon part is transformed back to oxaloacetate. According to the genome sequence data, many organisms seem to lack genes for the full cycle, but contain genes for specific segments.

## Citrate cycle, first carbon oxidation, oxaloacetate => 2-oxoglutarate (module M00010, complete in this genome)
(1) Oxaloacetate + Acetyl-CoA <=> Citrate. Citrate + CoA <=> Acetyl-CoA + H2O + Oxaloacetate (R00351, EC 2.3.3.1, 2.3.3.5). Catalysed by citrate synthase: ABED_0293; 2-methylcitrate synthase: ABED_0260.
(2) Citrate <=> Isocitrate. Citrate <=> cis-Aconitate + H2O (R01325, EC 4.2.1.3). Catalysed by aconitate hydratase 2 / 2-methylisocitrate dehydratase: ABED_1343. Then: Isocitrate <=> cis-Aconitate + H2O (R01900, EC 4.2.1.3). Catalysed by aconitate hydratase 2 / 2-methylisocitrate dehydratase: ABED_1343. Alternatively: Citrate <=> Isocitrate (R01324, EC 4.2.1.3). Catalysed by aconitate hydratase 2 / 2-methylisocitrate dehydratase: ABED_1343.
(3) Isocitrate => 2-Oxoglutarate. Isocitrate + NADP+ <=> Oxalosuccinate + NADPH + H+ (R01899, EC 1.1.1.42). Catalysed by isocitrate dehydrogenase: ABED_1227. Then: Oxalosuccinate <=> 2-Oxoglutarate + CO2 (R00268, EC 1.1.1.42). Catalysed by isocitrate dehydrogenase: ABED_1227. Alternatively: Isocitrate + NADP+ <=> 2-Oxoglutarate + CO2 + NADPH + H+ (R00267, EC 1.1.1.42). Catalysed by isocitrate dehydrogenase: ABED_1227.

## Pyruvate oxidation, pyruvate => acetyl-CoA (module M00307, complete in this genome)
(1) Pyruvate + Thiamin diphosphate => 2-(alpha-Hydroxyethyl)thiamine diphosphate. Pyruvate + Thiamin diphosphate <=> 2-(alpha-Hydroxyethyl)thiamine diphosphate + CO2 (R00014, EC 1.2.4.1). Catalysed by pyruvate dehydrogenase E1 component: ABED_1373.
(2) 2-(alpha-Hydroxyethyl)thiamine diphosphate + Enzyme N6-(lipoyl)lysine <=> [Dihydrolipoyllysine-residue acetyltransferase] S-acetyldihydrolipoyllysine + Thiamin diphosphate (R03270, EC 1.2.4.1). Catalysed by pyruvate dehydrogenase E1 component: ABED_1373.
(3) [Dihydrolipoyllysine-residue acetyltransferase] S-acetyldihydrolipoyllysine <=> Acetyl-CoA + Enzyme N6-(dihydrolipoyl)lysine. Acetyl-CoA + Enzyme N6-(dihydrolipoyl)lysine <=> CoA + [Dihydrolipoyllysine-residue acetyltransferase] S-acetyldihydrolipoyllysine (R02569, EC 2.3.1.12). Catalysed by pyruvate dehydrogenase E2 component (dihydrolipoyllysine-residue acetyltransferase): ABED_1374.
Alternative to steps 1-3: Pyruvate => Acetyl-CoA. Pyruvate + CoA + NAD+ <=> Acetyl-CoA + CO2 + NADH + H+ (R00209, EC 1.2.1.104). Catalysed by pyruvate dehydrogenase E1 component: ABED_1373; dihydrolipoyl dehydrogenase: ABED_1375; pyruvate dehydrogenase E2 component (dihydrolipoyllysine-residue acetyltransferase): ABED_1374. Alternatively: 2 Reduced ferredoxin + Acetyl-CoA + CO2 + 2 H+ <=> 2 Oxidized ferredoxin + Pyruvate + CoA (R01196, EC 1.2.7.11). Catalysed by 2-oxoglutarate/2-oxoacid ferredoxin oxidoreductase subunit alpha: ABED_0778; 2-oxoglutarate/2-oxoacid ferredoxin oxidoreductase subunit beta: ABED_0779.
(4) Enzyme N6-(dihydrolipoyl)lysine <=> Enzyme N6-(lipoyl)lysine. Enzyme N6-(dihydrolipoyl)lysine + NAD+ <=> Enzyme N6-(lipoyl)lysine + NADH + H+ (R07618, EC 1.8.1.4). Catalysed by dihydrolipoyl dehydrogenase: ABED_1375.

## Citrate cycle (TCA cycle, Krebs cycle) (module M00009, partly present)
(1) Acetyl-CoA + Oxaloacetate <=> Citrate. Reaction R00351 (ABED_0293, ABED_0260), as in step 1 of module M00010.
(2) Citrate <=> Isocitrate. Reaction R01325 (ABED_1343), as in step 2 of module M00010. Then: Reaction R01900 (ABED_1343), as in step 2 of module M00010. Alternatively: Reaction R01324 (ABED_1343), as in step 2 of module M00010.
(3) Isocitrate => 2-Oxoglutarate. Reaction R01899 (ABED_1227), as in step 3 of module M00010. Then: Reaction R00268 (ABED_1227), as in step 3 of module M00010. Alternatively: Reaction R00267 (ABED_1227), as in step 3 of module M00010.
(4) 2-Oxoglutarate + Enzyme N6-(lipoyl)lysine => [Dihydrolipoyllysine-residue succinyltransferase] S-succinyldihydrolipoyllysine. Reaction R00621 then R03316 or R01700. No gene is listed for this step.
(5) [Dihydrolipoyllysine-residue succinyltransferase] S-succinyldihydrolipoyllysine <=> Succinyl-CoA + Enzyme N6-(dihydrolipoyl)lysine. Reaction R02570. No gene is listed for this step.
(6) Enzyme N6-(dihydrolipoyl)lysine <=> Enzyme N6-(lipoyl)lysine. Reaction R07618 (ABED_1375), as in step 4 of module M00307.
Alternative to steps 4-5: 2-Oxoglutarate <=> Succinyl-CoA. 2 Reduced ferredoxin + Succinyl-CoA + CO2 + 2 H+ <=> 2 Oxidized ferredoxin + 2-Oxoglutarate + CoA (R01197, EC 1.2.7.11, 1.2.7.3). Catalysed by 2-oxoglutarate/2-oxoacid ferredoxin oxidoreductase subunit alpha: ABED_0778; 2-oxoglutarate/2-oxoacid ferredoxin oxidoreductase subunit beta: ABED_0779; 2-oxoglutarate ferredoxin oxidoreductase subunit delta: ABED_0777; 2-oxoglutarate ferredoxin oxidoreductase subunit gamma: ABED_0780.
(7) Succinyl-CoA <=> Succinate. Reaction R00405 or R00432 or R00727 or R10343. No gene is listed for this step.
(8) Succinate <=> Fumarate. Quinone + Succinate <=> Hydroquinone + Fumarate (R02164, EC 1.3.5.1). Catalysed by succinate dehydrogenase flavoprotein subunit: ABED_0283; succinate dehydrogenase iron-sulfur subunit: ABED_0282; succinate dehydrogenase subunit C: ABED_0284.
(9) Fumarate <=> (S)-Malate. (S)-Malate <=> Fumarate + H2O (R01082, EC 4.2.1.2). Catalysed by fumarate hydratase, class I: ABED_1737; fumarate hydratase, class II: ABED_0670.
(10) (S)-Malate => Oxaloacetate. (S)-Malate + NAD+ <=> Oxaloacetate + NADH + H+ (R00342, EC 1.1.1.37). Catalysed by malate dehydrogenase: ABED_1228. Alternatively: (S)-Malate + Quinone <=> Oxaloacetate + Hydroquinone (R00361, EC 1.1.5.4). Catalysed by malate dehydrogenase (quinone): ABED_0485.

## Further reactions
Oxaloacetate => Phosphoenolpyruvate. ATP + Oxaloacetate <=> ADP + Phosphoenolpyruvate + CO2 (R00341, EC 4.1.1.49). Catalysed by phosphoenolpyruvate carboxykinase (ATP): ABED_1148.
Pyruvate => Oxaloacetate. ATP + Pyruvate + HCO3- <=> ADP + Orthophosphate + Oxaloacetate (R00344, EC 6.4.1.1). Catalysed by pyruvate carboxylase subunit A: ABED_0561; pyruvate carboxylase subunit B: ABED_0160, ABED_1147.

## Modules complete in this genome
Citrate cycle, first carbon oxidation, oxaloacetate => 2-oxoglutarate (M00010)
Gluconeogenesis, oxaloacetate => fructose-6P (M00003)
Pyruvate oxidation, pyruvate => acetyl-CoA (M00307)
